Cardiolipin Biosynthesis CL(20:2(11Z,14Z)/22:5(4Z,7Z,10Z,13Z,16Z)/20:5(5Z,8Z,11Z,14Z,17Z)/18:0) (SMP0253665, PW255433)

Organism: Homo sapiens
Category: Metabolite Pathway / Metabolic

Description
Cardiolipin (CL) is an important component of the inner mitochondrial membrane where it constitutes about 20% of the total lipid composition. It is essential for the optimal function of numerous enzymes that are involved in mitochondrial energy metabolism (Wikipedia). Cardiolipin biosynthesis occurs mainly in the mitochondria, but there also exists an alternative synthesis route for CDP-diacylglycerol that takes place in the endoplasmic reticulum. This second route may supplement this pathway. All membrane-localized enzymes are coloured dark green in the image. First, dihydroxyacetone phosphate (or glycerone phosphate) from glycolysis is used by the cytosolic enzyme glycerol-3-phosphate dehydrogenase [NAD(+)] to synthesize sn-glycerol 3-phosphate. Second, the mitochondrial outer membrane enzyme glycerol-3-phosphate acyltransferase esterifies an acyl-group to the sn-1 position of sn-glycerol 3-phosphate to form 1-acyl-sn-glycerol 3-phosphate (lysophosphatidic acid or LPA). Third, the enzyme 1-acyl-sn-glycerol-3-phosphate acyltransferase converts LPA into phosphatidic acid (PA or 1,2-diacyl-sn-glycerol 3-phosphate) by esterifying an acyl-group to the sn-2 position of the glycerol backbone. PA is then transferred to the inner mitochondrial membrane to continue cardiolipin synthesis. Fourth, magnesium-dependent phosphatidate cytidylyltransferase catalyzes the conversion of PA into CDP-diacylglycerol. Fifth, CDP-diacylglycerol--glycerol-3-phosphate 3-phosphatidyltransferase synthesizes phosphatidylglycerophosphate (PGP). Sixth, phosphatidylglycerophosphatase and protein-tyrosine phosphatase dephosphorylates PGP to form phosphatidylglycerol (PG). Last, cardiolipin synthase catalyzes the synthesis of cardiolipin by transferring a phosphatidyl group from a second CDP-diacylglycerol to PG. It requires a divalent metal cation cofactor.

Reactions among these elements
1. Dihydroxyacetone phosphate + NADH => Glycerol 3-phosphate + NAD; catalysed by Glycerol-3-phosphate dehydrogenase [NAD(+)], cytoplasmic (GPD1)
2. Eicosadienoyl-CoA + Glycerol 3-phosphate => Coenzyme A + LysoPA(20:2(11Z,14Z)/0:0); catalysed by Glycerol-3-phosphate acyltransferase (GPAM)
3. LysoPA(20:2(11Z,14Z)/0:0) + Osbondoyl-CoA => Coenzyme A + PA(20:2(11Z,14Z)/22:5(4Z,7Z,10Z,13Z,16Z)); catalysed by 1-Acyl-sn-glycerol-3-phosphate acyltransferase epsilon

Proteins
Glycerol-3-phosphate dehydrogenase [NAD(+)], cytoplasmic (GPD1, P21695); 1-Acyl-sn-glycerol-3-phosphate acyltransferase epsilon (AGPAT5, Q9NUQ2); Phosphatidate cytidylyltransferase 2 (CDS2, O95674); CDP-diacylglycerol--glycerol-3-phosphate 3-phosphatidyltransferase, mitochondrial (PGS1, Q32NB8); Phosphatidylglycerophosphatase and protein-tyrosine phosphatase 1 (PTPMT1, Q8WUK0); Cardiolipin synthase (CRLS1, Q9UJA2); Glycerol-3-phosphate acyltransferase

Genes in the diagram
GPAM

Metabolites
Coenzyme A; Cytidine monophosphate; Cytidine triphosphate; Dihydroxyacetone phosphate; Eicosadienoyl-CoA; Glycerol 3-phosphate; Hydrogen Ion; LysoPA(20:2(11Z,14Z)/0:0); NAD; NADH; Osbondoyl-CoA; PA(20:2(11Z,14Z)/22:5(4Z,7Z,10Z,13Z,16Z)); PG(16:0/16:0); Phosphate; Pyrophosphate; Water

References
PMID 16678169, PMID 21173190, PMID 22409430, PMID 16460752, PMID 24549054, PMID 7772607, PMID 14702039, PMID 17974005